Pentose and glucuronate interconversions in Acinetobacter baumannii AB 2008 23 07 01 7
Subsystem of AGORA2 Acinetobacter baumannii AB 2008 23 07 01 7, a genome-scale metabolic model of Acinetobacter baumannii AB 2008 23 07 01 7, version 2.01. It holds 4 reactions and 10 genes.

- 2,5-Dioxopentanoate + H2O + NADP+ <=> 2-Oxoglutarate + 2 H+ + NADPH in the cytosol. 2,5-dioxopentanoate:NADP+ 5-oxidoreductase (EC 1.2.1.3, 1.2.1.26), encoded by Acinetobacter_baumannii_AB_2008_23_07_01_7__.RAST.CDS.2543 or Acinetobacter_baumannii_AB_2008_23_07_01_7__.RAST.CDS.2830 or Acinetobacter_baumannii_AB_2008_23_07_01_7__.RAST.CDS.1067 or Acinetobacter_baumannii_AB_2008_23_07_01_7__.RAST.CDS.3285 or Acinetobacter_baumannii_AB_2008_23_07_01_7__.RAST.CDS.1675 or Acinetobacter_baumannii_AB_2008_23_07_01_7__.RAST.CDS.3480 or Acinetobacter_baumannii_AB_2008_23_07_01_7__.RAST.CDS.2977.
- D-ribulose 5-phosphate(2-) <=> D-Arabinose 5-phosphate in the cytosol. arabinose-5-phosphate isomerase (EC 5.3.1.13), encoded by Acinetobacter_baumannii_AB_2008_23_07_01_7__.RAST.CDS.3029.
- L-Ribulose 5-phosphate <=> L-Xylulose 5-phosphate in the cytosol. L-ribulose-5-phosphate 3-epimerase (EC 5.1.3.22, 5.-.-.-), encoded by 1221262.3.1090_38.peg.
- D-Xylonate => 2-Dehydro-3-deoxy-D-xylonate + H2O in the cytosol. D-Xylonate hydro-lyase (EC 4.2.1.82), encoded by Acinetobacter_baumannii_AB_2008_23_07_01_7__.RAST.CDS.2831.

Genes: Acinetobacter_baumannii_AB_2008_23_07_01_7__.RAST.CDS.2543, Acinetobacter_baumannii_AB_2008_23_07_01_7__.RAST.CDS.2830, Acinetobacter_baumannii_AB_2008_23_07_01_7__.RAST.CDS.1067, Acinetobacter_baumannii_AB_2008_23_07_01_7__.RAST.CDS.3285, Acinetobacter_baumannii_AB_2008_23_07_01_7__.RAST.CDS.1675, Acinetobacter_baumannii_AB_2008_23_07_01_7__.RAST.CDS.3480, Acinetobacter_baumannii_AB_2008_23_07_01_7__.RAST.CDS.2977, Acinetobacter_baumannii_AB_2008_23_07_01_7__.RAST.CDS.3029, 1221262.3.1090_38.peg, Acinetobacter_baumannii_AB_2008_23_07_01_7__.RAST.CDS.2831